Thiamine metabolism in Helicobacter pylori HPAG1
Subsystem of AGORA2 Helicobacter pylori HPAG1, a genome-scale metabolic model of Helicobacter pylori HPAG1, version 2.01. It holds 7 reactions and 13 genes.
Reactions are grouped by the subsystem they have in other AGORA2 strains.

1. hydroxyethylthiazole kinase, EC 2.7.1.50
   4-Methyl-5-(2-hydroxyethyl)-thiazole + ATP -> 4-Methyl-5-(2-phosphoethyl)-thiazole + ADP + H+  (cytoplasm)
   Genes: HPAG1_RS04185 or WP_041200162.1

2. thiamine-phosphate diphosphorylase, EC 2.5.1.3
   2-Methyl-4-amino-5-hydroxymethylpyrimidine diphosphate + 4-Methyl-5-(2-phosphoethyl)-thiazole + H+ -> Diphosphate + Thiamin monophosphate  (cytoplasm)
   Genes: HPAG1_RS04175

3. Thiamine-phosphate diphosphorylase
   2-Methyl-4-amino-5-hydroxymethylpyrimidine diphosphate + 4-Methyl-5-[2-(phosphonooxy)ethyl]-1,3-thiazole-2-carboxylate + 2 H+ <-> CO2 + Diphosphate + Thiamin monophosphate  (cytoplasm)
   Genes: 357544.13.859_5.peg

4. hydroxymethylpyrimidine kinase (ATP), EC 2.7.1.49
   4-Amino-5-hydroxymethyl-2-methylpyrimidine + ATP -> 4-Amino-2-methyl-5-phosphomethylpyrimidine + ADP + H+  (cytoplasm)
   Genes: HPAG1_RS04180

5. phosphomethylpyrimidine kinase, EC 2.7.4.7
   4-Amino-2-methyl-5-phosphomethylpyrimidine + ATP -> 2-Methyl-4-amino-5-hydroxymethylpyrimidine diphosphate + ADP  (cytoplasm)
   Genes: 357544.13.860_18.peg

6. thiazole phosphate synthesis
   ATP + L-cysteine + 1-deoxy-D-xylulose 5-phosphate + L-tyrosine -> 4-Hydroxy-benzyl alcohol + 4-Methyl-5-(2-phosphoethyl)-thiazole + L-alanine + AMP + CO2 + H2O + H+ + Diphosphate  (cytoplasm)
   Genes: unknown gene and (HPAG1_RS04890 or HPAG1_RS04020) and unknown gene and (HPAG1_RS01155 or WP_001147592.1 or HPAG1_RS05005) and unknown genes

7. Thiamin Pyrophosphokinase (Ec 2.7.6.2)
   ATP + Thiamin -> AMP + H+ + Thiamine diphosphate  (cytoplasm)
   Genes: HPAG1_RS06220 or HPAG1_RS06290

Genes: HPAG1_RS04185, WP_041200162.1, HPAG1_RS04180, 357544.13.860_18.peg, HPAG1_RS04890, HPAG1_RS04020, HPAG1_RS01155, WP_001147592.1, HPAG1_RS05005, HPAG1_RS06220, HPAG1_RS06290, HPAG1_RS04175, 357544.13.859_5.peg